One subsystem of AGORA2 Staphylococcus aureus ST228 10388, a genome-scale metabolic model of Staphylococcus aureus ST228 10388, version 2.01: 179 reactions and 111 genes.

reaction | equation | compartment | EC | gene rule | PMID
Demand for ATP, Cytosolic | ATP + Water → ADP + proton + hydrogenphosphate | cytosol | - | - | -
DNA replication | → DNA replication | cytosol | - | Staphylococcus_aureus_ST228_10388__.RAST.CDS.5 and Staphylococcus_aureus_ST228_10388__.RAST.CDS.1115 and unknown gene and Staphylococcus_aureus_ST228_10388__.RAST.CDS.1222 and Staphylococcus_aureus_ST228_10388__.RAST.CDS.1221 and Staphylococcus_aureus_ST228_10388__.RAST.CDS.1338 and Staphylococcus_aureus_ST228_10388__.RAST.CDS.1099 and Staphylococcus_aureus_ST228_10388__.RAST.CDS.1361 and Staphylococcus_aureus_ST228_10388__.RAST.CDS.1077 and Staphylococcus_aureus_ST228_10388__.RAST.CDS.425 and (Staphylococcus_aureus_ST228_10388__.RAST.CDS.1935 or Staphylococcus_aureus_ST228_10388__.RAST.CDS.335 or Staphylococcus_aureus_ST228_10388__.RAST.CDS.1857) and Staphylococcus_aureus_ST228_10388__.RAST.CDS.1430 and Staphylococcus_aureus_ST228_10388__.RAST.CDS.1362 and Staphylococcus_aureus_ST228_10388__.RAST.CDS.1771 and Staphylococcus_aureus_ST228_10388__.RAST.CDS.1770 and Staphylococcus_aureus_ST228_10388__.RAST.CDS.1454 and Staphylococcus_aureus_ST228_10388__.RAST.CDS.1 and Staphylococcus_aureus_ST228_10388__.RAST.CDS.431 and unknown gene and Staphylococcus_aureus_ST228_10388__.RAST.CDS.6 and Staphylococcus_aureus_ST228_10388__.RAST.CDS.2 and Staphylococcus_aureus_ST228_10388__.RAST.CDS.1567 and Staphylococcus_aureus_ST228_10388__.RAST.CDS.1549 | -
Protein biosynthesis | → Protein biosynthesis | cytosol | - | Staphylococcus_aureus_ST228_10388__.RAST.CDS.1624 and Staphylococcus_aureus_ST228_10388__.RAST.CDS.1485 and Staphylococcus_aureus_ST228_10388__.RAST.CDS.1766 and Staphylococcus_aureus_ST228_10388__.RAST.CDS.1584 and Staphylococcus_aureus_ST228_10388__.RAST.CDS.2090 and Staphylococcus_aureus_ST228_10388__.RAST.CDS.475 and Staphylococcus_aureus_ST228_10388__.RAST.CDS.1545 and Staphylococcus_aureus_ST228_10388__.RAST.CDS.1958 and unknown gene and Staphylococcus_aureus_ST228_10388__.RAST.CDS.2082 and Staphylococcus_aureus_ST228_10388__.RAST.CDS.15 and Staphylococcus_aureus_ST228_10388__.RAST.CDS.2069 and Staphylococcus_aureus_ST228_10388__.RAST.CDS.1320 and Staphylococcus_aureus_ST228_10388__.RAST.CDS.487 and Staphylococcus_aureus_ST228_10388__.RAST.CDS.1544 and Staphylococcus_aureus_ST228_10388__.RAST.CDS.1511 and Staphylococcus_aureus_ST228_10388__.RAST.CDS.437 and Staphylococcus_aureus_ST228_10388__.RAST.CDS.858 and Staphylococcus_aureus_ST228_10388__.RAST.CDS.1443 and Staphylococcus_aureus_ST228_10388__.RAST.CDS.464 and Staphylococcus_aureus_ST228_10388__.RAST.CDS.2075 and Staphylococcus_aureus_ST228_10388__.RAST.CDS.2093 and Staphylococcus_aureus_ST228_10388__.RAST.CDS.2061 and Staphylococcus_aureus_ST228_10388__.RAST.CDS.2080 and Staphylococcus_aureus_ST228_10388__.RAST.CDS.2089 and Staphylococcus_aureus_ST228_10388__.RAST.CDS.2062 and Staphylococcus_aureus_ST228_10388__.RAST.CDS.494 and Staphylococcus_aureus_ST228_10388__.RAST.CDS.336 and Staphylococcus_aureus_ST228_10388__.RAST.CDS.334 and Staphylococcus_aureus_ST228_10388__.RAST.CDS.456 and Staphylococcus_aureus_ST228_10388__.RAST.CDS.2088 and Staphylococcus_aureus_ST228_10388__.RAST.CDS.477 and Staphylococcus_aureus_ST228_10388__.RAST.CDS.1103 and Staphylococcus_aureus_ST228_10388__.RAST.CDS.1529 and Staphylococcus_aureus_ST228_10388__.RAST.CDS.2085 and Staphylococcus_aureus_ST228_10388__.RAST.CDS.1497 and Staphylococcus_aureus_ST228_10388__.RAST.CDS.493 and Staphylococcus_aureus_ST228_10388__.RAST.CDS.2076 and Staphylococcus_aureus_ST228_10388__.RAST.CDS.1765 and Staphylococcus_aureus_ST228_10388__.RAST.CDS.1513 and Staphylococcus_aureus_ST228_10388__.RAST.CDS.2568 and Staphylococcus_aureus_ST228_10388__.RAST.CDS.999 and Staphylococcus_aureus_ST228_10388__.RAST.CDS.2092 and Staphylococcus_aureus_ST228_10388__.RAST.CDS.1056 and Staphylococcus_aureus_ST228_10388__.RAST.CDS.2094 and Staphylococcus_aureus_ST228_10388__.RAST.CDS.2078 and Staphylococcus_aureus_ST228_10388__.RAST.CDS.2087 and Staphylococcus_aureus_ST228_10388__.RAST.CDS.2077 and Staphylococcus_aureus_ST228_10388__.RAST.CDS.488 and Staphylococcus_aureus_ST228_10388__.RAST.CDS.555 and Staphylococcus_aureus_ST228_10388__.RAST.CDS.2070 and Staphylococcus_aureus_ST228_10388__.RAST.CDS.1453 and Staphylococcus_aureus_ST228_10388__.RAST.CDS.2071 and Staphylococcus_aureus_ST228_10388__.RAST.CDS.1548 and Staphylococcus_aureus_ST228_10388__.RAST.CDS.2091 and Staphylococcus_aureus_ST228_10388__.RAST.CDS.1496 and Staphylococcus_aureus_ST228_10388__.RAST.CDS.988 and (Staphylococcus_aureus_ST228_10388__.RAST.CDS.2081 or Staphylococcus_aureus_ST228_10388__.RAST.CDS.1204) and (Staphylococcus_aureus_ST228_10388__.RAST.CDS.1419 or Staphylococcus_aureus_ST228_10388__.RAST.CDS.1203 or Staphylococcus_aureus_ST228_10388__.RAST.CDS.482) and Staphylococcus_aureus_ST228_10388__.RAST.CDS.1106 and Staphylococcus_aureus_ST228_10388__.RAST.CDS.1121 and Staphylococcus_aureus_ST228_10388__.RAST.CDS.2095 and Staphylococcus_aureus_ST228_10388__.RAST.CDS.998 and Staphylococcus_aureus_ST228_10388__.RAST.CDS.1767 and Staphylococcus_aureus_ST228_10388__.RAST.CDS.1089 and Staphylococcus_aureus_ST228_10388__.RAST.CDS.2083 and Staphylococcus_aureus_ST228_10388__.RAST.CDS.2067 and Staphylococcus_aureus_ST228_10388__.RAST.CDS.2079 and unknown gene and Staphylococcus_aureus_ST228_10388__.RAST.CDS.2084 and unknown gene and Staphylococcus_aureus_ST228_10388__.RAST.CDS.1594 and Staphylococcus_aureus_ST228_10388__.RAST.CDS.1138 and Staphylococcus_aureus_ST228_10388__.RAST.CDS.1081 and Staphylococcus_aureus_ST228_10388__.RAST.CDS.486 and Staphylococcus_aureus_ST228_10388__.RAST.CDS.2086 and Staphylococcus_aureus_ST228_10388__.RAST.CDS.9 | -
RNA transcription | → RNA transcription | cytosol | - | Staphylococcus_aureus_ST228_10388__.RAST.CDS.18 and Staphylococcus_aureus_ST228_10388__.RAST.CDS.19 and Staphylococcus_aureus_ST228_10388__.RAST.CDS.1098 and Staphylococcus_aureus_ST228_10388__.RAST.CDS.491 and Staphylococcus_aureus_ST228_10388__.RAST.CDS.1105 and unknown gene and Staphylococcus_aureus_ST228_10388__.RAST.CDS.1429 and unknown gene and Staphylococcus_aureus_ST228_10388__.RAST.CDS.490 and Staphylococcus_aureus_ST228_10388__.RAST.CDS.1131 and Staphylococcus_aureus_ST228_10388__.RAST.CDS.1323 and Staphylococcus_aureus_ST228_10388__.RAST.CDS.2068 and Staphylococcus_aureus_ST228_10388__.RAST.CDS.2567 | -
Boundary reactions, cytosol, leaves the system: 4-Hydroxy-benzyl alcohol; 5-deoxyribose; 5-Methylthio-D-ribose; S-Adenosyl-4-methylthio-2-oxobutanoate; Hydroquinone; Sodium; Biotin; 5-Deoxyadenosine; KDO(2)-lipid IV(A) with laurate; teichuronic acid (GlcA + GalNac, 45 repeating unit).
Boundary reactions, cytosol, both ways: 4,5-dihydroxy-2,3-pentanedione; Produced biomass; Peptidoglycan polymer (n-1 subunits); Sulfur.
Boundary reactions, extracellular space, both ways: 2-Oxobutanoate; 4-Amino-5-hydroxymethyl-2-methylpyrimidine; 5-Aminosalicylic Acid (Mesalamine); Acetate; N-Acetyl-5-Aminosalicylic Acid; Acetaldehyde; N-acetyl-D-glucosamine; N-Acetylisoniazid; N-acetylneuraminate; (R)-Acetoin; Adenine; Adenosine; Adenosylcobalamin; 2-Oxoglutarate; D-alanine; L-alanine; L-alanyl-L-aspartate; L-alanyl-L-glutamine; L-alanyl-L-glutamate; L-alanylglycine; L-alanyl-L-histidine; L-alanyl-L-leucine; L-alanyl-L-threonine; L-arabinose; Arbutin; L-arginine; Arsenobetaine; arsenite; arsenate; L-aspartate; Biotin; benzoate; Benzamide; calcium(2+); Cob(I)alamin; Cadmium; L-cysteinylglycine; Choline; Choline sulfate; Citrate; Chloride; Carbon dioxide; Co2+; L-Carnitine; crotonobetaine; Cu2+; L-cysteine; Cytidine; 2-deoxyadenosine; Deoxycytidine; Gemcitabine; 2,2-Difluorodeoxyuridine; Deoxyguanosine; Diacetyl; Deoxyinosine; 2-deoxy-D-ribose; Deoxyuridine; Ethanol; formaldehyde; Fe2+; Fe3+; Ferrichrome; Formate; D-Fructose; L-Fucose 1-phosphate; D-Glucose 6-phosphate; D-Galactose; galactitol; D-Glucosamine; gamma-butyrobetaine; D-glucose; D-gluconate; L-glutamine; L-glutamate; Glycine; Glycyl-L-asparagine; Glycyl-L-aspartate; glycine betaine; Glycerol; Glycerol 3-phosphate; Gly-Cys; Glycyl-L-glutamine; Glycyl-L-glutamate; Glycylleucine; Glycyl-L-methionine; Glycylphenylalanine; Glycylproline; Glycyl-L-tyrosine; proton; Water; Hydrogen sulfide; Hg2+; L-histidine; L-isoleucine; Inosine; Isoniazid; potassium; D-lactate; L-lactate; Lactose; L-leucine; L-lysine; L-malate; Maltose; Maltohexaose; maltotriose; D-Mannose; D-Mannose 6-phosphate; methanol; D-Methionine; L-methionine; L-methionyl-L-alanine; L-methionine-R-sulfoxide; L-Methionine Sulfoxide; magnesium; Mn2+; D-Mannitol; Menaquinone 7; Menaquinone 8; Sodium; Nicotinate; Nicotinamide; Ammonium; nickel; Nitrite; Nitrate; O2; octadecanoate (n-C18:0); Ornithine; Lead; Protoheme; hydrogenphosphate; Pimelate; (R)-Pantothenate; Diphosphate; L-proline; Putrescine; R406; R788 (Fostamatinib); D-ribose; Riboflavin; Salicin; D-glucitol; D-serine; L-serine; Siroheme; sulfate; Spermidine; Succinate; Sucrose.
Boundary reactions, extracellular space, both ways: Thiamin; Thymidine; trimethylamine; Trimethylamine N-oxide; Trehalose; uracil; Urea; Uridine; L-valine; Xanthine; Zinc.

Genes: Staphylococcus_aureus_ST228_10388__.RAST.CDS.5, Staphylococcus_aureus_ST228_10388__.RAST.CDS.1115, Staphylococcus_aureus_ST228_10388__.RAST.CDS.1222, Staphylococcus_aureus_ST228_10388__.RAST.CDS.1221, Staphylococcus_aureus_ST228_10388__.RAST.CDS.1338, Staphylococcus_aureus_ST228_10388__.RAST.CDS.1099, Staphylococcus_aureus_ST228_10388__.RAST.CDS.1361, Staphylococcus_aureus_ST228_10388__.RAST.CDS.1077, Staphylococcus_aureus_ST228_10388__.RAST.CDS.425, Staphylococcus_aureus_ST228_10388__.RAST.CDS.1935, Staphylococcus_aureus_ST228_10388__.RAST.CDS.335, Staphylococcus_aureus_ST228_10388__.RAST.CDS.1857, Staphylococcus_aureus_ST228_10388__.RAST.CDS.1430, Staphylococcus_aureus_ST228_10388__.RAST.CDS.1362, Staphylococcus_aureus_ST228_10388__.RAST.CDS.1771, Staphylococcus_aureus_ST228_10388__.RAST.CDS.1770, Staphylococcus_aureus_ST228_10388__.RAST.CDS.1454, Staphylococcus_aureus_ST228_10388__.RAST.CDS.1, Staphylococcus_aureus_ST228_10388__.RAST.CDS.431, Staphylococcus_aureus_ST228_10388__.RAST.CDS.6, Staphylococcus_aureus_ST228_10388__.RAST.CDS.2, Staphylococcus_aureus_ST228_10388__.RAST.CDS.1567, Staphylococcus_aureus_ST228_10388__.RAST.CDS.1549, Staphylococcus_aureus_ST228_10388__.RAST.CDS.1624, Staphylococcus_aureus_ST228_10388__.RAST.CDS.1485, Staphylococcus_aureus_ST228_10388__.RAST.CDS.1766, Staphylococcus_aureus_ST228_10388__.RAST.CDS.1584, Staphylococcus_aureus_ST228_10388__.RAST.CDS.2090, Staphylococcus_aureus_ST228_10388__.RAST.CDS.475, Staphylococcus_aureus_ST228_10388__.RAST.CDS.1545, Staphylococcus_aureus_ST228_10388__.RAST.CDS.1958, Staphylococcus_aureus_ST228_10388__.RAST.CDS.2082, Staphylococcus_aureus_ST228_10388__.RAST.CDS.15, Staphylococcus_aureus_ST228_10388__.RAST.CDS.2069, Staphylococcus_aureus_ST228_10388__.RAST.CDS.1320, Staphylococcus_aureus_ST228_10388__.RAST.CDS.487, Staphylococcus_aureus_ST228_10388__.RAST.CDS.1544, Staphylococcus_aureus_ST228_10388__.RAST.CDS.1511, Staphylococcus_aureus_ST228_10388__.RAST.CDS.437, Staphylococcus_aureus_ST228_10388__.RAST.CDS.858, Staphylococcus_aureus_ST228_10388__.RAST.CDS.1443, Staphylococcus_aureus_ST228_10388__.RAST.CDS.464, Staphylococcus_aureus_ST228_10388__.RAST.CDS.2075, Staphylococcus_aureus_ST228_10388__.RAST.CDS.2093, Staphylococcus_aureus_ST228_10388__.RAST.CDS.2061, Staphylococcus_aureus_ST228_10388__.RAST.CDS.2080, Staphylococcus_aureus_ST228_10388__.RAST.CDS.2089, Staphylococcus_aureus_ST228_10388__.RAST.CDS.2062, Staphylococcus_aureus_ST228_10388__.RAST.CDS.494, Staphylococcus_aureus_ST228_10388__.RAST.CDS.336, Staphylococcus_aureus_ST228_10388__.RAST.CDS.334, Staphylococcus_aureus_ST228_10388__.RAST.CDS.456, Staphylococcus_aureus_ST228_10388__.RAST.CDS.2088, Staphylococcus_aureus_ST228_10388__.RAST.CDS.477, Staphylococcus_aureus_ST228_10388__.RAST.CDS.1103, Staphylococcus_aureus_ST228_10388__.RAST.CDS.1529, Staphylococcus_aureus_ST228_10388__.RAST.CDS.2085, Staphylococcus_aureus_ST228_10388__.RAST.CDS.1497, Staphylococcus_aureus_ST228_10388__.RAST.CDS.493, Staphylococcus_aureus_ST228_10388__.RAST.CDS.2076, Staphylococcus_aureus_ST228_10388__.RAST.CDS.1765, Staphylococcus_aureus_ST228_10388__.RAST.CDS.1513, Staphylococcus_aureus_ST228_10388__.RAST.CDS.2568, Staphylococcus_aureus_ST228_10388__.RAST.CDS.999, Staphylococcus_aureus_ST228_10388__.RAST.CDS.2092, Staphylococcus_aureus_ST228_10388__.RAST.CDS.1056, Staphylococcus_aureus_ST228_10388__.RAST.CDS.2094, Staphylococcus_aureus_ST228_10388__.RAST.CDS.2078, Staphylococcus_aureus_ST228_10388__.RAST.CDS.2087, Staphylococcus_aureus_ST228_10388__.RAST.CDS.2077, Staphylococcus_aureus_ST228_10388__.RAST.CDS.488, Staphylococcus_aureus_ST228_10388__.RAST.CDS.555, Staphylococcus_aureus_ST228_10388__.RAST.CDS.2070, Staphylococcus_aureus_ST228_10388__.RAST.CDS.1453, Staphylococcus_aureus_ST228_10388__.RAST.CDS.2071, Staphylococcus_aureus_ST228_10388__.RAST.CDS.1548, Staphylococcus_aureus_ST228_10388__.RAST.CDS.2091, Staphylococcus_aureus_ST228_10388__.RAST.CDS.1496, Staphylococcus_aureus_ST228_10388__.RAST.CDS.988, Staphylococcus_aureus_ST228_10388__.RAST.CDS.2081, Staphylococcus_aureus_ST228_10388__.RAST.CDS.1204, Staphylococcus_aureus_ST228_10388__.RAST.CDS.1419, Staphylococcus_aureus_ST228_10388__.RAST.CDS.1203, Staphylococcus_aureus_ST228_10388__.RAST.CDS.482, Staphylococcus_aureus_ST228_10388__.RAST.CDS.1106, Staphylococcus_aureus_ST228_10388__.RAST.CDS.1121, Staphylococcus_aureus_ST228_10388__.RAST.CDS.2095, Staphylococcus_aureus_ST228_10388__.RAST.CDS.998, Staphylococcus_aureus_ST228_10388__.RAST.CDS.1767, Staphylococcus_aureus_ST228_10388__.RAST.CDS.1089, Staphylococcus_aureus_ST228_10388__.RAST.CDS.2083, Staphylococcus_aureus_ST228_10388__.RAST.CDS.2067, Staphylococcus_aureus_ST228_10388__.RAST.CDS.2079, Staphylococcus_aureus_ST228_10388__.RAST.CDS.2084, Staphylococcus_aureus_ST228_10388__.RAST.CDS.1594, Staphylococcus_aureus_ST228_10388__.RAST.CDS.1138, Staphylococcus_aureus_ST228_10388__.RAST.CDS.1081, Staphylococcus_aureus_ST228_10388__.RAST.CDS.486, Staphylococcus_aureus_ST228_10388__.RAST.CDS.2086, Staphylococcus_aureus_ST228_10388__.RAST.CDS.9, Staphylococcus_aureus_ST228_10388__.RAST.CDS.18, Staphylococcus_aureus_ST228_10388__.RAST.CDS.19, Staphylococcus_aureus_ST228_10388__.RAST.CDS.1098, Staphylococcus_aureus_ST228_10388__.RAST.CDS.491, Staphylococcus_aureus_ST228_10388__.RAST.CDS.1105, Staphylococcus_aureus_ST228_10388__.RAST.CDS.1429, Staphylococcus_aureus_ST228_10388__.RAST.CDS.490, Staphylococcus_aureus_ST228_10388__.RAST.CDS.1131, Staphylococcus_aureus_ST228_10388__.RAST.CDS.1323, Staphylococcus_aureus_ST228_10388__.RAST.CDS.2068, Staphylococcus_aureus_ST228_10388__.RAST.CDS.2567

Subsystem: Exchange/demand reaction